# Steroid degradation - Mycobacterium sp. MS1601
KEGG pathway myw00984
Organism: Mycobacterium sp. MS1601 (Prokaryotes > Bacteria > Actinomycetota > Mycobacterium)
The steps and any description are KEGG's general ones. This genome's genes are matched to them by orthology.
Only part of this genome's gene assignments is listed here.
Class: Metabolism > Xenobiotics biodegradation and metabolism

[Reactions]
- Androstenedione => Androsta-1,4-diene-3,17-dione. Androstenedione + Acceptor <=> Androsta-1,4-diene-3,17-dione + Reduced acceptor (R09884, EC 1.3.99.4). Catalysed by 3-oxosteroid 1-dehydrogenase: BVC93_08925.
- 3-[(3aS,4S,5R,7aS)-5-Hydroxy-7a-methyl-1-oxooctahydro-1H-inden-4-yl]-3-oxopropanoyl-CoA => Acetyl-CoA + (3aS,4S,5R,7aS)-5-Hydroxy-7a-methyl-1-oxooctahydro-1H-indene-4-carboxyl-CoA. 3-[(3aS,4S,5R,7aS)-5-Hydroxy-7a-methyl-1-oxooctahydro-1H-inden-4-yl]-3-oxopropanoyl-CoA + CoA <=> (3aS,4S,5R,7aS)-5-Hydroxy-7a-methyl-1-oxooctahydro-1H-indene-4-carboxyl-CoA + Acetyl-CoA (R13479, EC 2.3.1.16). Catalysed by acetyl-CoA acyltransferase: BVC93_09130, BVC93_09195, BVC93_17625, BVC93_18085, BVC93_28945.
- (3R)-2-(2-carboxyethyl)-3-methyl-6-oxocyclohex-1-ene-1-carboxyl-CoA => 9-Carboxy-6-methyl-3,7-dioxononanoyl-CoA. (3R)-2-(2-carboxyethyl)-3-methyl-6-oxocyclohex-1-ene-1-carboxyl-CoA + H2O <=> 9-Carboxy-6-methyl-3,7-dioxononanoyl-CoA (R13482, EC 4.1.-.-). Catalysed by COCHEA-CoA hydrolase beta subunit: BVC93_09185.
- 9-Carboxy-6-methyl-3,7-dioxononanoyl-CoA => Acetyl-CoA + 7-Carboxy-4-methyl-5-oxoheptanoyl-CoA. 9-Carboxy-6-methyl-3,7-dioxononanoyl-CoA + CoA <=> 7-Carboxy-4-methyl-5-oxoheptanoyl-CoA + Acetyl-CoA (R13483, EC 2.3.1.16). Catalysed by acetyl-CoA acyltransferase: BVC93_09130, BVC93_09195, BVC93_17625, BVC93_18085, BVC93_28945.
- 3,24-Dioxocholest-4-en-26-oyl-CoA => Propanoyl-CoA + 3-Oxochol-4-en-24-oyl-CoA. 3,24-Dioxocholest-4-en-26-oyl-CoA + CoA <=> 3-Oxochol-4-en-24-oyl-CoA + Propanoyl-CoA (R13467, EC 2.3.1.16). Catalysed by acetyl-CoA acyltransferase: BVC93_09130, BVC93_09195, BVC93_17625, BVC93_18085, BVC93_28945.
- 3,22-Dioxochol-4-en-24-oyl-CoA => Acetyl-CoA + 3-Oxopregnene-20-carboxyl-CoA. 3,22-Dioxochol-4-en-24-oyl-CoA + CoA <=> 3-Oxopregnene-20-carboxyl-CoA + Acetyl-CoA (R13471, EC 2.3.1.16). Catalysed by acetyl-CoA acyltransferase: BVC93_09130, BVC93_09195, BVC93_17625, BVC93_18085, BVC93_28945.
- 17-Hydroxy-3-oxo-4-pregnene-20-carboxyl-CoA => Propanoyl-CoA + Androstenedione. 17-Hydroxy-3-oxo-4-pregnene-20-carboxyl-CoA <=> Androstenedione + Propanoyl-CoA (R13474, EC 4.1.3.-). Catalysed by 17-hydroxy-3-oxo-4-pregnene-20-carboxyl-CoA lyase: BVC93_09100.
